One subsystem of SRR9220617.asm1 (Gibbons-Lab/2021_microbiome_course_data), a genome-scale metabolic model of an organism or community that the file does not name: 3 reactions and 5 genes.
The model file names no subsystems; reactions are grouped by the subsystem or pathway that their identifiers have in BiGG, VMH, KEGG or MetaCyc, so a group may be only a fragment of its pathway.

1. D Galactosamine transport via PEPPyr  periplasm
   D Galactosamine C6H13NO5 [periplasm] + Phosphoenolpyruvate [cytosol] → D Galactosamine 6 phosphate C6H14NO8P [cytosol] + Pyruvate [cytosol]
   Genes: k141_124_121 and k141_124_126 and k141_124_127

2. N Acetyl D Galactosamine 6 phosphate isomerase, EC 5.3.1.-
   D Galactosamine 6 phosphate C6H14NO8P + H2O → Ammonium + D-Tagatose 6-phosphate  (cytosol)
   Genes: k141_124_128

3. Raffinose hydrolase, EC 3.2.1.26
   H2O + Raffinose → D-Fructose + Melibiose  (periplasm)
   Genes: k141_139_126

Genes: k141_124_128, k141_124_121, k141_124_126, k141_124_127, k141_139_126

Subsystem: Alternate Carbon source